# Cardiolipin Biosynthesis CL(i-13:0/i-21:0/i-21:0/a-15:0)[rac] (SMP0486348)

Organism: Homo sapiens
Category: Metabolite Pathway / Metabolic

## Reactions among these elements
1. Dihydroxyacetone phosphate + NADH => Glycerol 3-phosphate + NAD; enzyme: Glycerol-3-phosphate dehydrogenase [NAD(+)], cytoplasmic (GPD1)
2. Isotridecanoyl-CoA + Glycerol 3-phosphate => Coenzyme A + LysoPA(i-13:0/0:0); enzyme: Glycerol-3-phosphate acyltransferase (GPAM)
3. LysoPA(i-13:0/0:0) + Isoheneicosanoyl-CoA => PA(i-13:0/i-21:0) + Coenzyme A; enzyme: 1-Acyl-sn-glycerol-3-phosphate acyltransferase epsilon (AGPAT5)
4. Cytidine triphosphate + PA(i-13:0/i-21:0) => Pyrophosphate + CDP-DG(i-13:0/i-21:0); enzyme: Phosphatidate cytidylyltransferase 2 (CDS2)
5. CDP-DG(i-13:0/i-21:0) + Glycerol 3-phosphate => PGP(i-13:0/i-21:0) + Cytidine monophosphate; enzyme: CDP-diacylglycerol--glycerol-3-phosphate 3-phosphatidyltransferase, mitochondrial (PGS1)

## Proteins
Glycerol-3-phosphate dehydrogenase [NAD(+)], cytoplasmic (GPD1, P21695); 1-Acyl-sn-glycerol-3-phosphate acyltransferase epsilon (AGPAT5, Q9NUQ2); Phosphatidate cytidylyltransferase 2 (CDS2, O95674); CDP-diacylglycerol--glycerol-3-phosphate 3-phosphatidyltransferase, mitochondrial (PGS1, Q32NB8); Phosphatidylglycerophosphatase and protein-tyrosine phosphatase 1 (PTPMT1, Q8WUK0); Cardiolipin synthase (CRLS1, Q9UJA2); Glycerol-3-phosphate acyltransferase

## Genes in the diagram
GPAM

## Metabolites
CDP-DG(i-13:0/i-21:0); CDP-DG(i-21:0/a-15:0); Coenzyme A; Cytidine monophosphate; Cytidine triphosphate; Dihydroxyacetone phosphate; Glycerol 3-phosphate; Hydrogen Ion; Isoheneicosanoyl-CoA; Isotridecanoyl-CoA; LysoPA(i-13:0/0:0); NAD; NADH; PA(i-13:0/i-21:0); PG(16:0/16:0); PGP(i-13:0/i-21:0); Phosphate; Pyrophosphate; Water

## Description
Cardiolipin (CL) is an important component of the inner mitochondrial membrane where it constitutes about 20% of the total lipid composition. It is essential for the optimal function of numerous enzymes that are involved in mitochondrial energy metabolism (Wikipedia). Cardiolipin biosynthesis occurs mainly in the mitochondria, but there also exists an alternative synthesis route for CDP-diacylglycerol that takes place in the endoplasmic reticulum. This second route may supplement this pathway. All membrane-localized enzymes are coloured dark green in the image. First, dihydroxyacetone phosphate (or glycerone phosphate) from glycolysis is used by the cytosolic enzyme glycerol-3-phosphate dehydrogenase [NAD(+)] to synthesize sn-glycerol 3-phosphate. Second, the mitochondrial outer membrane enzyme glycerol-3-phosphate acyltransferase esterifies an acyl-group to the sn-1 position of sn-glycerol 3-phosphate to form 1-acyl-sn-glycerol 3-phosphate (lysophosphatidic acid or LPA). Third, the enzyme 1-acyl-sn-glycerol-3-phosphate acyltransferase converts LPA into phosphatidic acid (PA or 1,2-diacyl-sn-glycerol 3-phosphate) by esterifying an acyl-group to the sn-2 position of the glycerol backbone. PA is then transferred to the inner mitochondrial membrane to continue cardiolipin synthesis. Fourth, magnesium-dependent phosphatidate cytidylyltransferase catalyzes the conversion of PA into CDP-diacylglycerol. Fifth, CDP-diacylglycerol--glycerol-3-phosphate 3-phosphatidyltransferase synthesizes phosphatidylglycerophosphate (PGP). Sixth, phosphatidylglycerophosphatase and protein-tyrosine phosphatase dephosphorylates PGP to form phosphatidylglycerol (PG). Last, cardiolipin synthase catalyzes the synthesis of cardiolipin by transferring a phosphatidyl group from a second CDP-diacylglycerol to PG. It requires a divalent metal cation cofactor.

## References
PMID 16678169, PMID 21173190, PMID 22409430, PMID 18238778, PMID 24549054, PMID 7772607, PMID 14702039, PMID 17974005